Model Exported from COBRA Toolbox (HaijiaoShi/BIM): Transport of unknown mechanism
Organism: an organism or community that the file does not name
4 reactions and 2 genes.
The model file names no subsystems; reactions are grouped by the subsystem or pathway that their identifiers have in BiGG, VMH, KEGG or MetaCyc, so a group may be only a fragment of its pathway.

reaction | equation | compartment | EC | gene rule | PMID
PIt: Transport of phosphate | H+ [extracellular space] + Phosphate [extracellular space] => H+ [cytosol] + Orthophosphate [cytosol] | several | - | RTMO06044 | -
PIt_REV: Transport of phosphate (reversible) | H+ [cytosol] + Orthophosphate [cytosol] => H+ [extracellular space] + Phosphate [extracellular space] | several | - | RTMO06044 | -
SUCCt: Transport of metabolite succ_e | H+ [cytosol] + Succinate [cytosol] => H+ [extracellular space] + C00080 [extracellular space] | several | - | RTMO05967 | -
SUCCt_REV: Transport of metabolite succ_e (reversible) | H+ [extracellular space] + C00080 [extracellular space] => H+ [cytosol] + Succinate [cytosol] | several | - | RTMO05967 | -

Genes: RTMO05967, RTMO06044